One subsystem of EMBL GEMs Pseudomonas putida KT2440, a genome-scale metabolic model of Pseudomonas putida KT2440: 4 reactions and 7 genes.
The model file names no subsystems; reactions are grouped by the subsystem or pathway that their identifiers have in BiGG, VMH, KEGG or MetaCyc, so a group may be only a fragment of its pathway.

- Dihydroxyacetone phosphate → Methylglyoxal + Phosphate in the cytosol. Methylglyoxal synthase (EC 4.2.3.3), encoded by NP_744274.3 (can also be spontaneous).
- H+ + Methylglyoxal + NADPH → Acetol + NADP+ in the cytosol. Aldose reductase (methylglyoxal) (EC 1.1.1.-), encoded by NP_744517.1 or NP_745264.1 or NP_745318.1.
- Reduced glutathione + Methylglyoxal → (R)-S-Lactoylglutathione in the cytosol. Lactoylglutathione lyase (EC 4.4.1.5), encoded by NP_745896.1.
- H2O + (R)-S-Lactoylglutathione → Reduced glutathione + H+ + D-Lactate in the cytosol. Hydroxyacylglutathione hydrolase (EC 3.1.2.6), encoded by NP_742222.1 or NP_746262.1.

Subsystem: Methylglyoxal Metabolism